One subsystem of Path2Models BMID000000141683, a genome-scale metabolic model of Flavobacterium indicum (strain DSM 17447 / CIP 109464 / GPTSA100-9): 1 reaction and 1 gene.
The model assigns no subsystems; reactions are grouped by the KEGG pathway of their KEGG reaction, so a group may be only a fragment of its pathway. Arrows are two-way because the pipeline did not curate directions.

1. 2-Hydroxy-5-methyl-cis,cis-muconate 2-Oxo-5-methyl-cis-muconate isomerase, EC 5.3.2.-
   2-Hydroxy-5-methyl-cis,cis-muconate <-> 5-methyl-2-oxo-3-hexene-1,6-dioate  (intracellular)
   Genes: KQS_08335

Subsystem: Xylene degradation